Pathway: Thiamine metabolism - Rhodococcus sp. B7740
KEGG pathway rhb00730
Organism: Rhodococcus sp. B7740 (Prokaryotes > Bacteria > Actinomycetota > Rhodococcus)
Derived from the reference map by orthology, which does not show that the pathway is active here.
Class: Metabolism > Metabolism of cofactors and vitamins

Thiamine salvage pathway, HMP/HET => TMP (module M00899, complete in this genome)
(1) 5-(2-Hydroxyethyl)-4-methylthiazole => 4-Methyl-5-(2-phosphooxyethyl)thiazole. ATP + 5-(2-Hydroxyethyl)-4-methylthiazole <=> ADP + 4-Methyl-5-(2-phosphooxyethyl)thiazole (R04448, EC 2.7.1.50). Catalysed by hydroxyethylthiazole kinase: NY08_2658.
(2) New starting compound: 4-Amino-5-hydroxymethyl-2-methylpyrimidine => 4-Amino-2-methyl-5-(phosphooxymethyl)pyrimidine. ATP + 4-Amino-5-hydroxymethyl-2-methylpyrimidine <=> ADP + 4-Amino-2-methyl-5-(phosphooxymethyl)pyrimidine (R03471, EC 2.7.1.49). Catalysed by hydroxymethylpyrimidine/phosphomethylpyrimidine kinase: NY08_4565.
(3) 4-Amino-2-methyl-5-(phosphooxymethyl)pyrimidine => 4-Amino-5-hydroxymethyl-2-methylpyrimidine diphosphate. ATP + 4-Amino-2-methyl-5-(phosphooxymethyl)pyrimidine <=> ADP + 4-Amino-5-hydroxymethyl-2-methylpyrimidine diphosphate (R04509, EC 2.7.4.7). Catalysed by hydroxymethylpyrimidine/phosphomethylpyrimidine kinase: NY08_4565.
(4) 4-Amino-5-hydroxymethyl-2-methylpyrimidine diphosphate + 4-Methyl-5-(2-phosphooxyethyl)thiazole => Thiamin monophosphate. 4-Amino-5-hydroxymethyl-2-methylpyrimidine diphosphate + 4-Methyl-5-(2-phosphooxyethyl)thiazole <=> Diphosphate + Thiamin monophosphate (R03223, EC 2.5.1.3). Catalysed by thiamine-phosphate pyrophosphorylase: NY08_4557.

Thiamine biosynthesis, prokaryotes, AIR (+ DXP/glycine) => TMP/TPP (module M00895, partly present)
(1) Sulfur-carrier protein => Adenylyl-[sulfur-carrier protein]. Reaction R07459. No gene is listed for this step.
(2) Adenylyl-[sulfur-carrier protein] => Thiocarboxy-[sulfur-carrier protein]. Reaction R07461. No gene is listed for this step.
(3) New starting compound: Glycine => Iminoglycine. Glycine + Oxygen <=> Iminoglycine + Hydrogen peroxide (R07463, EC 1.4.3.19). Catalysed by glycine oxidase: NY08_4558.
(4) 1-Deoxy-D-xylulose 5-phosphate + Iminoglycine + Thiocarboxy-[sulfur-carrier protein] => 2-[(2R,5Z)-2-Carboxy-4-methylthiazol-5(2H)-ylidene]ethyl phosphate. 1-Deoxy-D-xylulose 5-phosphate + Iminoglycine + Thiocarboxy-[sulfur-carrier protein] <=> 2-[(2R,5Z)-2-Carboxy-4-methylthiazol-5(2H)-ylidene]ethyl phosphate + Sulfur-carrier protein + 2 H2O (R10247, EC 2.8.1.10). Catalysed by thiazole synthase: NY08_4560.
(5) 2-[(2R,5Z)-2-Carboxy-4-methylthiazol-5(2H)-ylidene]ethyl phosphate => 2-(2-Carboxy-4-methylthiazol-5-yl)ethyl phosphate. Reaction R09977. No gene is listed for this step.
(6) New starting compound: Aminoimidazole ribotide => 4-Amino-2-methyl-5-(phosphooxymethyl)pyrimidine. Reaction R03472. No gene is listed for this step.
(7) 4-Amino-2-methyl-5-(phosphooxymethyl)pyrimidine => 4-Amino-5-hydroxymethyl-2-methylpyrimidine diphosphate. Reaction R04509 (NY08_4565), as in step 3 of module M00899.
(8) 4-Amino-5-hydroxymethyl-2-methylpyrimidine diphosphate + 2-(2-Carboxy-4-methylthiazol-5-yl)ethyl phosphate => Thiamin monophosphate. 4-Amino-5-hydroxymethyl-2-methylpyrimidine diphosphate + 2-(2-Carboxy-4-methylthiazol-5-yl)ethyl phosphate <=> Thiamin monophosphate + Diphosphate + CO2 (R10712, EC 2.5.1.3). Catalysed by thiamine-phosphate pyrophosphorylase: NY08_4557.
(9) Thiamin monophosphate => Thiamin diphosphate. ATP + Thiamin monophosphate <=> ADP + Thiamin diphosphate (R00617, EC 2.7.4.16). Catalysed by thiamine-monophosphate kinase: NY08_1481.

Further reactions
- Thiamin monophosphate => Thiamine. Thiamin monophosphate + H2O <=> Thiamine + Orthophosphate (R02135, EC 3.1.3.100). Catalysed by ribosome biogenesis GTPase / thiamine phosphate phosphatase: NY08_1657, NY08_2851.
- Thiamin diphosphate => Thiamin monophosphate. Thiamin diphosphate + H2O <=> Thiamin monophosphate + Orthophosphate (R00615, EC 3.6.1.-). Catalysed by ribosome biogenesis GTPase / thiamine phosphate phosphatase: NY08_1657, NY08_2851.
- Thiamin diphosphate => Thiamin triphosphate. Thiamin diphosphate + ADP <=> Thiamin triphosphate + AMP (R11319, EC 2.7.4.3). Catalysed by adenylate kinase: NY08_1884.
- Thiamine => 4-Amino-5-hydroxymethyl-2-methylpyrimidine + 5-(2-Hydroxyethyl)-4-methylthiazole. Thiamine + H2O <=> 4-Amino-5-hydroxymethyl-2-methylpyrimidine + 5-(2-Hydroxyethyl)-4-methylthiazole + H+ (R02133, EC 3.5.99.2). Catalysed by thiaminase (transcriptional activator TenA): NY08_3142, NY08_187.
- 4-Amino-5-aminomethyl-2-methylpyrimidine => 4-Amino-5-hydroxymethyl-2-methylpyrimidine. 4-Amino-5-aminomethyl-2-methylpyrimidine + H2O <=> 4-Amino-5-hydroxymethyl-2-methylpyrimidine + Ammonia (R09993, EC 3.5.99.2). Catalysed by thiaminase (transcriptional activator TenA): NY08_3142, NY08_187.
- D-Glyceraldehyde 3-phosphate + Pyruvate => 1-Deoxy-D-xylulose 5-phosphate. Pyruvate + D-Glyceraldehyde 3-phosphate <=> 1-Deoxy-D-xylulose 5-phosphate + CO2 (R05636, EC 2.2.1.7). Catalysed by 1-deoxy-D-xylulose-5-phosphate synthase: NY08_1215.
- [Enzyme]-cysteine + L-Cysteine => [Enzyme]-S-sulfanylcysteine. [Enzyme]-cysteine + L-Cysteine <=> [Enzyme]-S-sulfanylcysteine + L-Alanine (R07460, EC 2.8.1.7). Catalysed by cysteine desulfurase: NY08_1530.

Modules complete in this genome
- Thiamine salvage pathway, HMP/HET => TMP (M00899)
